Model Exported from COBRA Toolbox (hongzhonglu/yeast_GEM_multi_omics_analysis): Sphingoglycolipid metabolism
Organism: Saccharomyces cerevisiae S288C
92 reactions and 6 genes.

- GDP-alpha-D-mannose + inositol-P-ceramide A (C24) -> GDP + H+ + mannosylinositol phosphorylceramide A (C24) in the cytoplasm. MIPC synthase, encoded by (CSG2 [YBR036C] and CSH1 [YBR161W]) or (CSG2 [YBR036C] and SUR1 [YPL057C]). model.S(604,597) curated (PR #222)
- mannosylinositol phosphorylceramide A (C24) + 1-phosphatidyl-1D-myo-inositol (1-16:0, 2-16:1) -> inositol phosphomannosylinositol phosphoceramide A (C24) + diglyceride (1-16:0, 2-16:1) in the cytoplasm. inositolphosphotransferase (PI (1-16:0, 2-16:1) MIPC-A (C24)), encoded by IPT1 [YDR072C].
- mannosylinositol phosphorylceramide A (C24) + 1-phosphatidyl-1D-myo-inositol (1-16:1, 2-16:1) -> inositol phosphomannosylinositol phosphoceramide A (C24) + diglyceride (1-16:1, 2-16:1) in the cytoplasm. inositolphosphotransferase (PI (1-16:1, 2-16:1) MIPC-A (C24)), encoded by IPT1 [YDR072C].
- mannosylinositol phosphorylceramide A (C24) + 1-phosphatidyl-1D-myo-inositol (1-18:0, 2-16:1) -> inositol phosphomannosylinositol phosphoceramide A (C24) + diglyceride (1-18:0, 2-16:1) in the cytoplasm. inositolphosphotransferase (PI (1-18:0, 2-16:1) MIPC-A (C24)), encoded by IPT1 [YDR072C].
- mannosylinositol phosphorylceramide A (C24) + 1-phosphatidyl-1D-myo-inositol (1-18:1, 2-16:1) -> inositol phosphomannosylinositol phosphoceramide A (C24) + diglyceride (1-18:1, 2-16:1) in the cytoplasm. inositolphosphotransferase (PI (1-18:1, 2-16:1) MIPC-A (C24)), encoded by IPT1 [YDR072C].
- mannosylinositol phosphorylceramide A (C24) + 1-phosphatidyl-1D-myo-inositol (1-16:0, 2-18:1) -> inositol phosphomannosylinositol phosphoceramide A (C24) + diglyceride (1-16:0, 2-18:1) in the cytoplasm. inositolphosphotransferase (PI (1-16:0, 2-18:1) MIPC-A (C24)), encoded by IPT1 [YDR072C].
- mannosylinositol phosphorylceramide A (C24) + 1-phosphatidyl-1D-myo-inositol (1-16:1, 2-18:1) -> inositol phosphomannosylinositol phosphoceramide A (C24) + diglyceride (1-16:1, 2-18:1) in the cytoplasm. inositolphosphotransferase (PI (1-16:1, 2-18:1) MIPC-A (C24)), encoded by IPT1 [YDR072C].
- mannosylinositol phosphorylceramide A (C24) + 1-phosphatidyl-1D-myo-inositol (1-18:0, 2-18:1) -> inositol phosphomannosylinositol phosphoceramide A (C24) + diglyceride (1-18:0, 2-18:1) in the cytoplasm. inositolphosphotransferase (PI (1-18:0, 2-18:1) MIPC-A (C24)), encoded by IPT1 [YDR072C].
- mannosylinositol phosphorylceramide A (C24) + 1-phosphatidyl-1D-myo-inositol (1-18:1, 2-18:1) -> inositol phosphomannosylinositol phosphoceramide A (C24) + diglyceride (1-18:1, 2-18:1) in the cytoplasm. inositolphosphotransferase (PI (1-18:1, 2-18:1) MIPC-A (C24)), encoded by IPT1 [YDR072C].
- GDP-alpha-D-mannose + inositol-P-ceramide B' (C24) -> GDP + H+ + mannosylinositol phosphorylceramide B' (C24) in the cytoplasm. MIPC synthase, encoded by (CSG2 [YBR036C] and CSH1 [YBR161W]) or (CSG2 [YBR036C] and SUR1 [YPL057C]). model.S(604,599) curated (PR #222)
- mannosylinositol phosphorylceramide B' (C24) + 1-phosphatidyl-1D-myo-inositol (1-16:0, 2-16:1) -> inositol phosphomannosylinositol phosphoceramide B' (C24) + diglyceride (1-16:0, 2-16:1) in the cytoplasm. inositolphosphotransferase (PI (1-16:0, 2-16:1) MIPC-B' (C24)), encoded by IPT1 [YDR072C].
- mannosylinositol phosphorylceramide B' (C24) + 1-phosphatidyl-1D-myo-inositol (1-16:1, 2-16:1) -> inositol phosphomannosylinositol phosphoceramide B' (C24) + diglyceride (1-16:1, 2-16:1) in the cytoplasm. inositolphosphotransferase (PI (1-16:1, 2-16:1) MIPC-B' (C24)), encoded by IPT1 [YDR072C].
- mannosylinositol phosphorylceramide B' (C24) + 1-phosphatidyl-1D-myo-inositol (1-18:0, 2-16:1) -> inositol phosphomannosylinositol phosphoceramide B' (C24) + diglyceride (1-18:0, 2-16:1) in the cytoplasm. inositolphosphotransferase (PI (1-18:0, 2-16:1) MIPC-B' (C24)), encoded by IPT1 [YDR072C].
- mannosylinositol phosphorylceramide B' (C24) + 1-phosphatidyl-1D-myo-inositol (1-18:1, 2-16:1) -> inositol phosphomannosylinositol phosphoceramide B' (C24) + diglyceride (1-18:1, 2-16:1) in the cytoplasm. inositolphosphotransferase (PI (1-18:1, 2-16:1) MIPC-B' (C24)), encoded by IPT1 [YDR072C].
- mannosylinositol phosphorylceramide B' (C24) + 1-phosphatidyl-1D-myo-inositol (1-16:0, 2-18:1) -> inositol phosphomannosylinositol phosphoceramide B' (C24) + diglyceride (1-16:0, 2-18:1) in the cytoplasm. inositolphosphotransferase (PI (1-16:0, 2-18:1) MIPC-B' (C24)), encoded by IPT1 [YDR072C].
- mannosylinositol phosphorylceramide B' (C24) + 1-phosphatidyl-1D-myo-inositol (1-16:1, 2-18:1) -> inositol phosphomannosylinositol phosphoceramide B' (C24) + diglyceride (1-16:1, 2-18:1) in the cytoplasm. inositolphosphotransferase (PI (1-16:1, 2-18:1) MIPC-B' (C24)), encoded by IPT1 [YDR072C].
- mannosylinositol phosphorylceramide B' (C24) + 1-phosphatidyl-1D-myo-inositol (1-18:0, 2-18:1) -> inositol phosphomannosylinositol phosphoceramide B' (C24) + diglyceride (1-18:0, 2-18:1) in the cytoplasm. inositolphosphotransferase (PI (1-18:0, 2-18:1) MIPC-B' (C24)), encoded by IPT1 [YDR072C].
- mannosylinositol phosphorylceramide B' (C24) + 1-phosphatidyl-1D-myo-inositol (1-18:1, 2-18:1) -> inositol phosphomannosylinositol phosphoceramide B' (C24) + diglyceride (1-18:1, 2-18:1) in the cytoplasm. inositolphosphotransferase (PI (1-18:1, 2-18:1) MIPC-B' (C24)), encoded by IPT1 [YDR072C].
- GDP-alpha-D-mannose + inositol-P-ceramide B' (C26) -> GDP + H+ + mannosylinositol phosphorylceramide B' (C26) in the cytoplasm. MIPC synthase, encoded by (CSG2 [YBR036C] and CSH1 [YBR161W]) or (CSG2 [YBR036C] and SUR1 [YPL057C]). model.S(604,600) curated (PR #222)
- mannosylinositol phosphorylceramide B' (C26) + 1-phosphatidyl-1D-myo-inositol (1-16:0, 2-16:1) -> inositol phosphomannosylinositol phosphoceramide B' (C26) + diglyceride (1-16:0, 2-16:1) in the cytoplasm. inositolphosphotransferase (PI (1-16:0, 2-16:1) MIPC-B' (C26)), encoded by IPT1 [YDR072C].
- mannosylinositol phosphorylceramide B' (C26) + 1-phosphatidyl-1D-myo-inositol (1-16:1, 2-16:1) -> inositol phosphomannosylinositol phosphoceramide B' (C26) + diglyceride (1-16:1, 2-16:1) in the cytoplasm. inositolphosphotransferase (PI (1-16:1, 2-16:1) MIPC-B' (C26)), encoded by IPT1 [YDR072C].
- mannosylinositol phosphorylceramide B' (C26) + 1-phosphatidyl-1D-myo-inositol (1-18:0, 2-16:1) -> inositol phosphomannosylinositol phosphoceramide B' (C26) + diglyceride (1-18:0, 2-16:1) in the cytoplasm. inositolphosphotransferase (PI (1-18:0, 2-16:1) MIPC-B' (C26)), encoded by IPT1 [YDR072C].
- mannosylinositol phosphorylceramide B' (C26) + 1-phosphatidyl-1D-myo-inositol (1-18:1, 2-16:1) -> inositol phosphomannosylinositol phosphoceramide B' (C26) + diglyceride (1-18:1, 2-16:1) in the cytoplasm. inositolphosphotransferase (PI (1-18:1, 2-16:1) MIPC-B' (C26)), encoded by IPT1 [YDR072C].
- mannosylinositol phosphorylceramide B' (C26) + 1-phosphatidyl-1D-myo-inositol (1-16:0, 2-18:1) -> inositol phosphomannosylinositol phosphoceramide B' (C26) + diglyceride (1-16:0, 2-18:1) in the cytoplasm. inositolphosphotransferase (PI (1-16:0, 2-18:1) MIPC-B' (C26)), encoded by IPT1 [YDR072C].
- mannosylinositol phosphorylceramide B' (C26) + 1-phosphatidyl-1D-myo-inositol (1-16:1, 2-18:1) -> inositol phosphomannosylinositol phosphoceramide B' (C26) + diglyceride (1-16:1, 2-18:1) in the cytoplasm. inositolphosphotransferase (PI (1-16:1, 2-18:1) MIPC-B' (C26)), encoded by IPT1 [YDR072C].
- mannosylinositol phosphorylceramide B' (C26) + 1-phosphatidyl-1D-myo-inositol (1-18:0, 2-18:1) -> inositol phosphomannosylinositol phosphoceramide B' (C26) + diglyceride (1-18:0, 2-18:1) in the cytoplasm. inositolphosphotransferase (PI (1-18:0, 2-18:1) MIPC-B' (C26)), encoded by IPT1 [YDR072C].
- mannosylinositol phosphorylceramide B' (C26) + 1-phosphatidyl-1D-myo-inositol (1-18:1, 2-18:1) -> inositol phosphomannosylinositol phosphoceramide B' (C26) + diglyceride (1-18:1, 2-18:1) in the cytoplasm. inositolphosphotransferase (PI (1-18:1, 2-18:1) MIPC-B' (C26)), encoded by IPT1 [YDR072C].
- GDP-alpha-D-mannose + inositol-P-ceramide B (C24) -> GDP + H+ + mannosylinositol phosphorylceramide B (C24) in the cytoplasm. MIPC synthase, encoded by (CSG2 [YBR036C] and CSH1 [YBR161W]) or (CSG2 [YBR036C] and SUR1 [YPL057C]). model.S(604,601) curated (PR #222)
- mannosylinositol phosphorylceramide B (C24) + 1-phosphatidyl-1D-myo-inositol (1-16:0, 2-16:1) -> inositol phosphomannosylinositol phosphoceramide B (C24) + diglyceride (1-16:0, 2-16:1) in the cytoplasm. inositolphosphotransferase (PI (1-16:0, 2-16:1) MIPC-B (C24)), encoded by IPT1 [YDR072C].
- mannosylinositol phosphorylceramide B (C24) + 1-phosphatidyl-1D-myo-inositol (1-16:1, 2-16:1) -> inositol phosphomannosylinositol phosphoceramide B (C24) + diglyceride (1-16:1, 2-16:1) in the cytoplasm. inositolphosphotransferase (PI (1-16:1, 2-16:1) MIPC-B (C24)), encoded by IPT1 [YDR072C].
- mannosylinositol phosphorylceramide B (C24) + 1-phosphatidyl-1D-myo-inositol (1-18:0, 2-16:1) -> inositol phosphomannosylinositol phosphoceramide B (C24) + diglyceride (1-18:0, 2-16:1) in the cytoplasm. inositolphosphotransferase (PI (1-18:0, 2-16:1) MIPC-B (C24)), encoded by IPT1 [YDR072C].
- mannosylinositol phosphorylceramide B (C24) + 1-phosphatidyl-1D-myo-inositol (1-18:1, 2-16:1) -> inositol phosphomannosylinositol phosphoceramide B (C24) + diglyceride (1-18:1, 2-16:1) in the cytoplasm. inositolphosphotransferase (PI (1-18:1, 2-16:1) MIPC-B (C24)), encoded by IPT1 [YDR072C].
- mannosylinositol phosphorylceramide B (C24) + 1-phosphatidyl-1D-myo-inositol (1-16:0, 2-18:1) -> inositol phosphomannosylinositol phosphoceramide B (C24) + diglyceride (1-16:0, 2-18:1) in the cytoplasm. inositolphosphotransferase (PI (1-16:0, 2-18:1) MIPC-B (C24)), encoded by IPT1 [YDR072C].
- mannosylinositol phosphorylceramide B (C24) + 1-phosphatidyl-1D-myo-inositol (1-16:1, 2-18:1) -> inositol phosphomannosylinositol phosphoceramide B (C24) + diglyceride (1-16:1, 2-18:1) in the cytoplasm. inositolphosphotransferase (PI (1-16:1, 2-18:1) MIPC-B (C24)), encoded by IPT1 [YDR072C].
- mannosylinositol phosphorylceramide B (C24) + 1-phosphatidyl-1D-myo-inositol (1-18:0, 2-18:1) -> inositol phosphomannosylinositol phosphoceramide B (C24) + diglyceride (1-18:0, 2-18:1) in the cytoplasm. inositolphosphotransferase (PI (1-18:0, 2-18:1) MIPC-B (C24)), encoded by IPT1 [YDR072C].
- mannosylinositol phosphorylceramide B (C24) + 1-phosphatidyl-1D-myo-inositol (1-18:1, 2-18:1) -> inositol phosphomannosylinositol phosphoceramide B (C24) + diglyceride (1-18:1, 2-18:1) in the cytoplasm. inositolphosphotransferase (PI (1-18:1, 2-18:1) MIPC-B (C24)), encoded by IPT1 [YDR072C].
- GDP-alpha-D-mannose + inositol-P-ceramide B (C26) -> GDP + H+ + mannosylinositol phosphorylceramide B (C26) in the cytoplasm. MIPC synthase, encoded by (CSG2 [YBR036C] and CSH1 [YBR161W]) or (CSG2 [YBR036C] and SUR1 [YPL057C]). model.S(604,602) curated (PR #222)
- mannosylinositol phosphorylceramide B (C26) + 1-phosphatidyl-1D-myo-inositol (1-16:0, 2-16:1) -> inositol phosphomannosylinositol phosphoceramide B (C26) + diglyceride (1-16:0, 2-16:1) in the cytoplasm. inositolphosphotransferase (PI (1-16:0, 2-16:1) MIPC-B (C26)), encoded by IPT1 [YDR072C].
- mannosylinositol phosphorylceramide B (C26) + 1-phosphatidyl-1D-myo-inositol (1-16:1, 2-16:1) -> inositol phosphomannosylinositol phosphoceramide B (C26) + diglyceride (1-16:1, 2-16:1) in the cytoplasm. inositolphosphotransferase (PI (1-16:1, 2-16:1) MIPC-B (C26)), encoded by IPT1 [YDR072C].
- mannosylinositol phosphorylceramide B (C26) + 1-phosphatidyl-1D-myo-inositol (1-18:0, 2-16:1) -> inositol phosphomannosylinositol phosphoceramide B (C26) + diglyceride (1-18:0, 2-16:1) in the cytoplasm. inositolphosphotransferase (PI (1-18:0, 2-16:1) MIPC-B (C26)), encoded by IPT1 [YDR072C].
- mannosylinositol phosphorylceramide B (C26) + 1-phosphatidyl-1D-myo-inositol (1-18:1, 2-16:1) -> inositol phosphomannosylinositol phosphoceramide B (C26) + diglyceride (1-18:1, 2-16:1) in the cytoplasm. inositolphosphotransferase (PI (1-18:1, 2-16:1) MIPC-B (C26)), encoded by IPT1 [YDR072C].
- mannosylinositol phosphorylceramide B (C26) + 1-phosphatidyl-1D-myo-inositol (1-16:0, 2-18:1) -> inositol phosphomannosylinositol phosphoceramide B (C26) + diglyceride (1-16:0, 2-18:1) in the cytoplasm. inositolphosphotransferase (PI (1-16:0, 2-18:1) MIPC-B (C26)), encoded by IPT1 [YDR072C].
- mannosylinositol phosphorylceramide B (C26) + 1-phosphatidyl-1D-myo-inositol (1-16:1, 2-18:1) -> inositol phosphomannosylinositol phosphoceramide B (C26) + diglyceride (1-16:1, 2-18:1) in the cytoplasm. inositolphosphotransferase (PI (1-16:1, 2-18:1) MIPC-B (C26)), encoded by IPT1 [YDR072C].
- mannosylinositol phosphorylceramide B (C26) + 1-phosphatidyl-1D-myo-inositol (1-18:0, 2-18:1) -> inositol phosphomannosylinositol phosphoceramide B (C26) + diglyceride (1-18:0, 2-18:1) in the cytoplasm. inositolphosphotransferase (PI (1-18:0, 2-18:1) MIPC-B (C26)), encoded by IPT1 [YDR072C].
- mannosylinositol phosphorylceramide B (C26) + 1-phosphatidyl-1D-myo-inositol (1-18:1, 2-18:1) -> inositol phosphomannosylinositol phosphoceramide B (C26) + diglyceride (1-18:1, 2-18:1) in the cytoplasm. inositolphosphotransferase (PI (1-18:1, 2-18:1) MIPC-B (C26)), encoded by IPT1 [YDR072C].
- GDP-alpha-D-mannose + inositol-P-ceramide C (C24) -> GDP + H+ + mannosylinositol phosphorylceramide C (C24) in the cytoplasm. MIPC synthase, encoded by (CSG2 [YBR036C] and CSH1 [YBR161W]) or (CSG2 [YBR036C] and SUR1 [YPL057C]). model.S(604,603) curated (PR #222)
- mannosylinositol phosphorylceramide C (C24) + 1-phosphatidyl-1D-myo-inositol (1-16:0, 2-16:1) -> inositol phosphomannosylinositol phosphoceramide C (C24) + diglyceride (1-16:0, 2-16:1) in the cytoplasm. inositolphosphotransferase (PI (1-16:0, 2-16:1) MIPC-C (C24)), encoded by IPT1 [YDR072C].
- mannosylinositol phosphorylceramide C (C24) + 1-phosphatidyl-1D-myo-inositol (1-16:1, 2-16:1) -> inositol phosphomannosylinositol phosphoceramide C (C24) + diglyceride (1-16:1, 2-16:1) in the cytoplasm. inositolphosphotransferase (PI (1-16:1, 2-16:1) MIPC-C (C24)), encoded by IPT1 [YDR072C].
- mannosylinositol phosphorylceramide C (C24) + 1-phosphatidyl-1D-myo-inositol (1-18:0, 2-16:1) -> inositol phosphomannosylinositol phosphoceramide C (C24) + diglyceride (1-18:0, 2-16:1) in the cytoplasm. inositolphosphotransferase (PI (1-18:0, 2-16:1) MIPC-C (C24)), encoded by IPT1 [YDR072C].
- mannosylinositol phosphorylceramide C (C24) + 1-phosphatidyl-1D-myo-inositol (1-18:1, 2-16:1) -> inositol phosphomannosylinositol phosphoceramide C (C24) + diglyceride (1-18:1, 2-16:1) in the cytoplasm. inositolphosphotransferase (PI (1-18:1, 2-16:1) MIPC-C (C24)), encoded by IPT1 [YDR072C].
- mannosylinositol phosphorylceramide C (C24) + 1-phosphatidyl-1D-myo-inositol (1-16:0, 2-18:1) -> inositol phosphomannosylinositol phosphoceramide C (C24) + diglyceride (1-16:0, 2-18:1) in the cytoplasm. inositolphosphotransferase (PI (1-16:0, 2-18:1) MIPC-C (C24)), encoded by IPT1 [YDR072C].
- mannosylinositol phosphorylceramide C (C24) + 1-phosphatidyl-1D-myo-inositol (1-16:1, 2-18:1) -> inositol phosphomannosylinositol phosphoceramide C (C24) + diglyceride (1-16:1, 2-18:1) in the cytoplasm. inositolphosphotransferase (PI (1-16:1, 2-18:1) MIPC-C (C24)), encoded by IPT1 [YDR072C].
- mannosylinositol phosphorylceramide C (C24) + 1-phosphatidyl-1D-myo-inositol (1-18:0, 2-18:1) -> inositol phosphomannosylinositol phosphoceramide C (C24) + diglyceride (1-18:0, 2-18:1) in the cytoplasm. inositolphosphotransferase (PI (1-18:0, 2-18:1) MIPC-C (C24)), encoded by IPT1 [YDR072C].
- mannosylinositol phosphorylceramide C (C24) + 1-phosphatidyl-1D-myo-inositol (1-18:1, 2-18:1) -> inositol phosphomannosylinositol phosphoceramide C (C24) + diglyceride (1-18:1, 2-18:1) in the cytoplasm. inositolphosphotransferase (PI (1-18:1, 2-18:1) MIPC-C (C24)), encoded by IPT1 [YDR072C].
- GDP-alpha-D-mannose + inositol-P-ceramide D (C24) -> GDP + H+ + mannosylinositol phosphorylceramide D (C24) in the cytoplasm. MIPC synthase, encoded by (CSG2 [YBR036C] and CSH1 [YBR161W]) or (CSG2 [YBR036C] and SUR1 [YPL057C]). model.S(604,605) curated (PR #222)
- mannosylinositol phosphorylceramide D (C24) + 1-phosphatidyl-1D-myo-inositol (1-16:0, 2-16:1) -> inositol phosphomannosylinositol phosphoceramide D (C24) + diglyceride (1-16:0, 2-16:1) in the cytoplasm. inositolphosphotransferase (PI (1-16:0, 2-16:1) MIPC-D (C24)), encoded by IPT1 [YDR072C].
- mannosylinositol phosphorylceramide D (C24) + 1-phosphatidyl-1D-myo-inositol (1-16:1, 2-16:1) -> inositol phosphomannosylinositol phosphoceramide D (C24) + diglyceride (1-16:1, 2-16:1) in the cytoplasm. inositolphosphotransferase (PI (1-16:1, 2-16:1) MIPC-D (C24)), encoded by IPT1 [YDR072C].
- mannosylinositol phosphorylceramide D (C24) + 1-phosphatidyl-1D-myo-inositol (1-18:0, 2-16:1) -> inositol phosphomannosylinositol phosphoceramide D (C24) + diglyceride (1-18:0, 2-16:1) in the cytoplasm. inositolphosphotransferase (PI (1-18:0, 2-16:1) MIPC-D (C24)), encoded by IPT1 [YDR072C].
- mannosylinositol phosphorylceramide D (C24) + 1-phosphatidyl-1D-myo-inositol (1-18:1, 2-16:1) -> inositol phosphomannosylinositol phosphoceramide D (C24) + diglyceride (1-18:1, 2-16:1) in the cytoplasm. inositolphosphotransferase (PI (1-18:1, 2-16:1) MIPC-D (C24)), encoded by IPT1 [YDR072C].
- mannosylinositol phosphorylceramide D (C24) + 1-phosphatidyl-1D-myo-inositol (1-16:0, 2-18:1) -> inositol phosphomannosylinositol phosphoceramide D (C24) + diglyceride (1-16:0, 2-18:1) in the cytoplasm. inositolphosphotransferase (PI (1-16:0, 2-18:1) MIPC-D (C24)), encoded by IPT1 [YDR072C].
- mannosylinositol phosphorylceramide D (C24) + 1-phosphatidyl-1D-myo-inositol (1-16:1, 2-18:1) -> inositol phosphomannosylinositol phosphoceramide D (C24) + diglyceride (1-16:1, 2-18:1) in the cytoplasm. inositolphosphotransferase (PI (1-16:1, 2-18:1) MIPC-D (C24)), encoded by IPT1 [YDR072C].
- mannosylinositol phosphorylceramide D (C24) + 1-phosphatidyl-1D-myo-inositol (1-18:0, 2-18:1) -> inositol phosphomannosylinositol phosphoceramide D (C24) + diglyceride (1-18:0, 2-18:1) in the cytoplasm. inositolphosphotransferase (PI (1-18:0, 2-18:1) MIPC-D (C24)), encoded by IPT1 [YDR072C].
- mannosylinositol phosphorylceramide D (C24) + 1-phosphatidyl-1D-myo-inositol (1-18:1, 2-18:1) -> inositol phosphomannosylinositol phosphoceramide D (C24) + diglyceride (1-18:1, 2-18:1) in the cytoplasm. inositolphosphotransferase (PI (1-18:1, 2-18:1) MIPC-D (C24)), encoded by IPT1 [YDR072C].
- GDP-alpha-D-mannose + inositol-P-ceramide D (C26) -> GDP + H+ + mannosylinositol phosphorylceramide D (C26) in the cytoplasm. MIPC synthase, encoded by (CSG2 [YBR036C] and CSH1 [YBR161W]) or (CSG2 [YBR036C] and SUR1 [YPL057C]). model.S(604,606) curated (PR #222)
- mannosylinositol phosphorylceramide D (C26) + 1-phosphatidyl-1D-myo-inositol (1-16:0, 2-16:1) -> inositol phosphomannosylinositol phosphoceramide D (C26) + diglyceride (1-16:0, 2-16:1) in the cytoplasm. inositolphosphotransferase (PI (1-16:0, 2-16:1) MIPC-D (C26)), encoded by IPT1 [YDR072C].
- mannosylinositol phosphorylceramide D (C26) + 1-phosphatidyl-1D-myo-inositol (1-16:1, 2-16:1) -> inositol phosphomannosylinositol phosphoceramide D (C26) + diglyceride (1-16:1, 2-16:1) in the cytoplasm. inositolphosphotransferase (PI (1-16:1, 2-16:1) MIPC-D (C26)), encoded by IPT1 [YDR072C].
- mannosylinositol phosphorylceramide D (C26) + 1-phosphatidyl-1D-myo-inositol (1-18:0, 2-16:1) -> inositol phosphomannosylinositol phosphoceramide D (C26) + diglyceride (1-18:0, 2-16:1) in the cytoplasm. inositolphosphotransferase (PI (1-18:0, 2-16:1) MIPC-D (C26)), encoded by IPT1 [YDR072C].
- mannosylinositol phosphorylceramide D (C26) + 1-phosphatidyl-1D-myo-inositol (1-18:1, 2-16:1) -> inositol phosphomannosylinositol phosphoceramide D (C26) + diglyceride (1-18:1, 2-16:1) in the cytoplasm. inositolphosphotransferase (PI (1-18:1, 2-16:1) MIPC-D (C26)), encoded by IPT1 [YDR072C].
- mannosylinositol phosphorylceramide D (C26) + 1-phosphatidyl-1D-myo-inositol (1-16:0, 2-18:1) -> inositol phosphomannosylinositol phosphoceramide D (C26) + diglyceride (1-16:0, 2-18:1) in the cytoplasm. inositolphosphotransferase (PI (1-16:0, 2-18:1) MIPC-D (C26)), encoded by IPT1 [YDR072C].
- mannosylinositol phosphorylceramide D (C26) + 1-phosphatidyl-1D-myo-inositol (1-16:1, 2-18:1) -> inositol phosphomannosylinositol phosphoceramide D (C26) + diglyceride (1-16:1, 2-18:1) in the cytoplasm. inositolphosphotransferase (PI (1-16:1, 2-18:1) MIPC-D (C26)), encoded by IPT1 [YDR072C].
- mannosylinositol phosphorylceramide D (C26) + 1-phosphatidyl-1D-myo-inositol (1-18:0, 2-18:1) -> inositol phosphomannosylinositol phosphoceramide D (C26) + diglyceride (1-18:0, 2-18:1) in the cytoplasm. inositolphosphotransferase (PI (1-18:0, 2-18:1) MIPC-D (C26)), encoded by IPT1 [YDR072C].
- mannosylinositol phosphorylceramide D (C26) + 1-phosphatidyl-1D-myo-inositol (1-18:1, 2-18:1) -> inositol phosphomannosylinositol phosphoceramide D (C26) + diglyceride (1-18:1, 2-18:1) in the cytoplasm. inositolphosphotransferase (PI (1-18:1, 2-18:1) MIPC-D (C26)), encoded by IPT1 [YDR072C].
- ceramide-1 (C26) + 1-phosphatidyl-1D-myo-inositol (1-16:1, 2-16:1) -> inositol-P-ceramide A (C26) + diglyceride (1-16:1, 2-16:1) in the cytoplasm. IPC synthase (PI (1-16:1, 2-16:1) ceramide-1 (C26)), encoded by KEI1 [YDR367W] and AUR1 [YKL004W].
- GDP-alpha-D-mannose + inositol-P-ceramide A (C26) -> GDP + H+ + mannosylinositol phosphorylceramide A (C26) in the cytoplasm. MIPC synthase, encoded by (CSG2 [YBR036C] and CSH1 [YBR161W]) or (CSG2 [YBR036C] and SUR1 [YPL057C]). model.S(604,598) curated (PR #222)
- mannosylinositol phosphorylceramide A (C26) + 1-phosphatidyl-1D-myo-inositol (1-16:0, 2-16:1) -> inositol phosphomannosylinositol phosphoceramide A (C26) + diglyceride (1-16:0, 2-16:1) in the cytoplasm. inositolphosphotransferase (PI (1-16:0, 2-16:1) MIPC-A (C26)), encoded by IPT1 [YDR072C].
- mannosylinositol phosphorylceramide A (C26) + 1-phosphatidyl-1D-myo-inositol (1-16:1, 2-16:1) -> inositol phosphomannosylinositol phosphoceramide A (C26) + diglyceride (1-16:1, 2-16:1) in the cytoplasm. inositolphosphotransferase (PI (1-16:1, 2-16:1) MIPC-A (C26)), encoded by IPT1 [YDR072C].
- mannosylinositol phosphorylceramide A (C26) + 1-phosphatidyl-1D-myo-inositol (1-18:0, 2-16:1) -> inositol phosphomannosylinositol phosphoceramide A (C26) + diglyceride (1-18:0, 2-16:1) in the cytoplasm. inositolphosphotransferase (PI (1-18:0, 2-16:1) MIPC-A (C26)), encoded by IPT1 [YDR072C].
- mannosylinositol phosphorylceramide A (C26) + 1-phosphatidyl-1D-myo-inositol (1-18:1, 2-16:1) -> inositol phosphomannosylinositol phosphoceramide A (C26) + diglyceride (1-18:1, 2-16:1) in the cytoplasm. inositolphosphotransferase (PI (1-18:1, 2-16:1) MIPC-A (C26)), encoded by IPT1 [YDR072C].
- mannosylinositol phosphorylceramide A (C26) + 1-phosphatidyl-1D-myo-inositol (1-16:0, 2-18:1) -> inositol phosphomannosylinositol phosphoceramide A (C26) + diglyceride (1-16:0, 2-18:1) in the cytoplasm. inositolphosphotransferase (PI (1-16:0, 2-18:1) MIPC-A (C26)), encoded by IPT1 [YDR072C].
- mannosylinositol phosphorylceramide A (C26) + 1-phosphatidyl-1D-myo-inositol (1-16:1, 2-18:1) -> inositol phosphomannosylinositol phosphoceramide A (C26) + diglyceride (1-16:1, 2-18:1) in the cytoplasm. inositolphosphotransferase (PI (1-16:1, 2-18:1) MIPC-A (C26)), encoded by IPT1 [YDR072C].
- mannosylinositol phosphorylceramide A (C26) + 1-phosphatidyl-1D-myo-inositol (1-18:0, 2-18:1) -> inositol phosphomannosylinositol phosphoceramide A (C26) + diglyceride (1-18:0, 2-18:1) in the cytoplasm. inositolphosphotransferase (PI (1-18:0, 2-18:1) MIPC-A (C26)), encoded by IPT1 [YDR072C].
- mannosylinositol phosphorylceramide A (C26) + 1-phosphatidyl-1D-myo-inositol (1-18:1, 2-18:1) -> inositol phosphomannosylinositol phosphoceramide A (C26) + diglyceride (1-18:1, 2-18:1) in the cytoplasm. inositolphosphotransferase (PI (1-18:1, 2-18:1) MIPC-A (C26)), encoded by IPT1 [YDR072C].
- ceramide-3 (C26) + 1-phosphatidyl-1D-myo-inositol (1-18:0, 2-16:1) -> inositol-P-ceramide C (C26) + diglyceride (1-18:0, 2-16:1) in the cytoplasm. IPC synthase (PI (1-18:0, 2-16:1) ceramide-3 (C26)), encoded by KEI1 [YDR367W] and AUR1 [YKL004W].
- GDP-alpha-D-mannose + inositol-P-ceramide C (C26) -> GDP + H+ + mannosylinositol phosphorylceramide C (C26) in the cytoplasm. MIPC synthase, encoded by (CSG2 [YBR036C] and CSH1 [YBR161W]) or (CSG2 [YBR036C] and SUR1 [YPL057C]). model.S(604,604) curated (PR #222)
- mannosylinositol phosphorylceramide C (C26) + 1-phosphatidyl-1D-myo-inositol (1-16:0, 2-16:1) -> inositol phosphomannosylinositol phosphoceramide C (C26) + diglyceride (1-16:0, 2-16:1) in the cytoplasm. inositolphosphotransferase (PI (1-16:0, 2-16:1) MIPC-C (C26)), encoded by IPT1 [YDR072C].
- mannosylinositol phosphorylceramide C (C26) + 1-phosphatidyl-1D-myo-inositol (1-16:1, 2-16:1) -> inositol phosphomannosylinositol phosphoceramide C (C26) + diglyceride (1-16:1, 2-16:1) in the cytoplasm. inositolphosphotransferase (PI (1-16:1, 2-16:1) MIPC-C (C26)), encoded by IPT1 [YDR072C].
- mannosylinositol phosphorylceramide C (C26) + 1-phosphatidyl-1D-myo-inositol (1-18:0, 2-16:1) -> inositol phosphomannosylinositol phosphoceramide C (C26) + diglyceride (1-18:0, 2-16:1) in the cytoplasm. inositolphosphotransferase (PI (1-18:0, 2-16:1) MIPC-C (C26)), encoded by IPT1 [YDR072C].
- mannosylinositol phosphorylceramide C (C26) + 1-phosphatidyl-1D-myo-inositol (1-18:1, 2-16:1) -> inositol phosphomannosylinositol phosphoceramide C (C26) + diglyceride (1-18:1, 2-16:1) in the cytoplasm. inositolphosphotransferase (PI (1-18:1, 2-16:1) MIPC-C (C26)), encoded by IPT1 [YDR072C].
- mannosylinositol phosphorylceramide C (C26) + 1-phosphatidyl-1D-myo-inositol (1-16:0, 2-18:1) -> inositol phosphomannosylinositol phosphoceramide C (C26) + diglyceride (1-16:0, 2-18:1) in the cytoplasm. inositolphosphotransferase (PI (1-16:0, 2-18:1) MIPC-C (C26)), encoded by IPT1 [YDR072C].
- mannosylinositol phosphorylceramide C (C26) + 1-phosphatidyl-1D-myo-inositol (1-16:1, 2-18:1) -> inositol phosphomannosylinositol phosphoceramide C (C26) + diglyceride (1-16:1, 2-18:1) in the cytoplasm. inositolphosphotransferase (PI (1-16:1, 2-18:1) MIPC-C (C26)), encoded by IPT1 [YDR072C].
- mannosylinositol phosphorylceramide C (C26) + 1-phosphatidyl-1D-myo-inositol (1-18:0, 2-18:1) -> inositol phosphomannosylinositol phosphoceramide C (C26) + diglyceride (1-18:0, 2-18:1) in the cytoplasm. inositolphosphotransferase (PI (1-18:0, 2-18:1) MIPC-C (C26)), encoded by IPT1 [YDR072C].
- mannosylinositol phosphorylceramide C (C26) + 1-phosphatidyl-1D-myo-inositol (1-18:1, 2-18:1) -> inositol phosphomannosylinositol phosphoceramide C (C26) + diglyceride (1-18:1, 2-18:1) in the cytoplasm. inositolphosphotransferase (PI (1-18:1, 2-18:1) MIPC-C (C26)), encoded by IPT1 [YDR072C].